Pathway: beta-Lactam resistance - Actinobacillus suis H91-0380
KEGG pathway asi01501
Organism: Actinobacillus suis H91-0380 (Prokaryotes > Bacteria > other Gammaproteobacteria > Actinobacillus)
The steps and any description are KEGG's general ones. This genome's genes are matched to them by orthology.
Class: Human Diseases > Drug resistance: antimicrobial

Interactions and regulation (reference wiring, genes placed by orthology)
* Key: -> activation, -| inhibition, => induced expression, =| repressed expression, --- binding, -+- dissociation, ..> indirect effect, -/- lost interaction, ... state change.
* beta-Lactam antibiotics -| ASU2_06140 [mrcA]; ASU2_09185 [mrdA]; ASU2_07130 [ftsI]; the complex of ASU2_04130 [acrB] + ASU2_04135 [acrA]
* beta-Lactam antibiotics -> ASU2_00265 [ampG]; ASU2_06420 [oppA] group (ASU2_06420 [oppA], ASU2_05655 [oppB], ASU2_05650 [oppC], ASU2_05645 [oppF]) (indirect effect)
* ASU2_06420 [oppA] group -> ASU2_05900 [nagZ] (indirect effect)
* ASU2_00265 [ampG] -> ASU2_05900 [nagZ] (indirect effect)
* ASU2_04140 [acrR] =| ASU2_04135 [acrA]; ASU2_04130 [acrB]

Genes
* ASU2_00265: hypothetical protein [K08218]
* ASU2_05900: beta-hexosaminidase [K01207; EC 3.2.1.52]
* ASU2_06420: oligopeptide ABC transporter periplasmic oligopeptide-binding protein [K15580]
* ASU2_05655: alkaline phosphatase [K15581]
* ASU2_05650: oligopeptide ABC transporter permease [K15582]
* ASU2_05645: ABC transporter ATP-binding protein [K10823]
* ASU2_04140: transcriptional regulator [K18136]
* ASU2_04135: RND efflux membrane fusion protein [K03585]
* ASU2_04130: acriflavine resistance protein [K18138]
* ASU2_06140: penicillin-binding protein 1A [K05366; EC 2.4.99.28, 3.4.16.4]
* ASU2_09185: penicillin-binding protein 2 [K05515; EC 3.4.16.4]
* ASU2_07130: penicillin-binding protein 3 [K03587; EC 3.4.16.4]
